A KEGG organism pathway
Organism: Methanosarcina sp. Kolksee (Prokaryotes > Archaea > Methanobacteriota > Methanosarcina)
The steps and any description are KEGG's general ones. This genome's genes are matched to them by orthology.

[Interactions and regulation (reference wiring, genes placed by orthology)]
- Key: -> activation, -| inhibition, => induced expression, =| repressed expression, --- binding, -+- dissociation, ..> indirect effect, -/- lost interaction, ... state change.
- MSKOL_3471 [cheA] -> MSKOL_2198 [cheY]/MSKOL_2859 [cheY]/MSKOL_3469 [cheY]; MSKOL_1239 [cheBR] (phosphorylation)
- MSKOL_1239 [cheBR] -> MSKOL_3467 [mcp] (demethylation, inhibition)
- MSKOL_3467 [mcp] -> the complex of MSKOL_3466 [cheW] + MSKOL_3471 [cheA]
- MSKOL_3472 [cheR]/MSKOL_1239 [cheBR] -> MSKOL_3467 [mcp] (methylation, inhibition)

[Genes]
- MSKOL_3467: Methyl-accepting chemotaxis protein [K03406]
- MSKOL_3471: Signal transduction histidine kinase CheA [K03407; EC 2.7.13.3]
- MSKOL_3466: Positive regulator of CheA protein activity (CheW) [K03408]
- MSKOL_2198: Chemotaxis regulator - transmits chemoreceptor signals to flagelllar motor components CheY [K03413]
- MSKOL_2859: Chemotaxis regulator - transmits chemoreceptor signals to flagelllar motor components CheY [K03413]
- MSKOL_3469: Chemotaxis regulator - transmits chemoreceptor signals to flagelllar motor components CheY [K03413]
- MSKOL_1239: Chemotaxis protein methyltransferase CheR [K13924; EC 2.1.1.80, 3.1.1.61]
- MSKOL_3472: Chemotaxis protein methyltransferase CheR [K00575; EC 2.1.1.80]

The pathway described above: Bacterial chemotaxis - Methanosarcina sp. Kolksee
KEGG pathway mek02030
Class: Cellular Processes > Cell motility
